One subsystem of AGORA2 Salmonella enterica subsp enterica serovar Enteritidis str 653049 13 19, a genome-scale metabolic model of Salmonella enterica subsp enterica serovar Enteritidis str 653049 13 19, version 2.01: 3 reactions and 10 genes.

- 2 H+ + 2 superoxide → Hydrogen peroxide + O2 in the cytosol. Superoxide Dismutase (EC 1.15.1.1), encoded by SEEE1319_RS26745 or (SEEE1319_RS34055 or WP_000007299.1) or (SEEE1319_RS28785 or SEEE1319_RS26425).
- Hydrogen peroxide + Reduced thioredoxin → 2 H2O + Oxidized thioredoxin in the cytosol. hydrogen peroxide reductase (thioredoxin) (EC 1.11.1.7), encoded by SEEE1319_RS25925.
- 2 Hydrogen peroxide → 2 H2O + O2 in the cytosol. Hydrogen-Peroxide:Hydrogen-Peroxide Oxidoreductase Ec:1.11.1.6, encoded by (WP_000019109.1 or SEEE1319_RS29215 or WP_000488349.1 or SEEE1319_RS27015) or (SEEE1319_RS29215 or SEEE1319_RS27015 or WP_000488349.1 or WP_000019109.1).

Genes: SEEE1319_RS26745, SEEE1319_RS34055, WP_000007299.1, SEEE1319_RS28785, SEEE1319_RS26425, SEEE1319_RS25925, WP_000019109.1, SEEE1319_RS29215, WP_000488349.1, SEEE1319_RS27015

Subsystem: ROS detoxification